A KEGG organism pathway
Organism: Actinomyces sp. zg-332 (Prokaryotes > Bacteria > Actinomycetota > Actinomyces)
Projected from a reference pathway through KEGG orthologs, so not all of it need apply to this organism.

Reactions:
* L-Selenocysteine => L-Alanine + Hydrogen selenide. L-Selenocysteine + Reduced acceptor <=> Hydrogen selenide + L-Alanine + Acceptor (R03599, EC 4.4.1.16). Catalysed by cysteine desulfurase / selenocysteine lyase: HCQ94_02490.
* L-Selenomethionine => Selenomethionyl-tRNA(Met). ATP + L-Selenomethionine + tRNA(Met) <=> AMP + Diphosphate + Selenomethionyl-tRNA(Met) (R04773, EC 6.1.1.10). Catalysed by methionyl-tRNA synthetase: HCQ94_00810.
* Selenite => Hydrogen selenide. Hydrogen selenide + 3 NADP+ + 3 H2O <=> Selenite + 3 NADPH + 5 H+ (R03596, EC 1.8.1.9). Catalysed by thioredoxin reductase (NADPH): trxB (HCQ94_06140).
* Methylselenic acid => Methaneselenol. 2 NADPH + 2 H+ + Methylselenic acid <=> 2 NADP+ + 2 H2O + Methaneselenol (R09372, EC 1.8.1.9). Catalysed by thioredoxin reductase (NADPH): trxB.

This pathway is Selenocompound metabolism - Actinomyces sp. zg-332.
KEGG pathway actm00450
Class: Metabolism > Metabolism of other amino acids
